One subsystem of SRR9220687.asm1 (Gibbons-Lab/2021_microbiome_course_data), a genome-scale metabolic model of an organism or community that the file does not name: 20 reactions and 25 genes.
The model file names no subsystems; reactions are grouped by the subsystem or pathway that their identifiers have in BiGG, VMH, KEGG or MetaCyc, so a group may be only a fragment of its pathway.

- D-Erythrose 4-phosphate + H2O + Phosphoenolpyruvate => 2-Dehydro-3-deoxy-D-arabino-heptonate 7-phosphate + Phosphate in the cytosol. 3-deoxy-D-arabino-heptulosonate 7-phosphate synthetase (EC 2.5.1.54), encoded by k141_21_308 or k141_21_309.
- 2-Dehydro-3-deoxy-D-arabino-heptonate 7-phosphate => 3-Dehydroquinate + Phosphate in the cytosol. 3-dehydroquinate synthase (EC 4.2.3.4), encoded by k141_12_271.
- 3-Dehydroquinate => 3-Dehydroshikimate + H2O in the cytosol. 3-dehydroquinate dehydratase, irreversible (EC 4.2.1.10), encoded by k141_12_271 or k141_12_272 or k141_17_15.
- 3-Dehydroshikimate + H+ + NADPH <=> NADP+ + Shikimate in the cytosol. Shikimate dehydrogenase (EC 1.1.1.25, 1.1.1.282), encoded by k141_12_271 or k141_12_403.
- ATP + Shikimate => ADP + H+ + Shikimate 5-phosphate in the cytosol. Shikimate kinase (EC 2.7.1.71), encoded by k141_12_271.
- Phosphoenolpyruvate + Shikimate 5-phosphate <=> 5-O-(1-Carboxyvinyl)-3-phosphoshikimate + Phosphate in the cytosol. 3-phosphoshikimate 1-carboxyvinyltransferase (EC 2.5.1.19), encoded by k141_12_247 or k141_12_271 or k141_14_95.
- 5-O-(1-Carboxyvinyl)-3-phosphoshikimate => Chorismate + Phosphate in the cytosol. Chorismate synthase (EC 4.2.3.5), encoded by k141_12_270.
- Chorismate + L-Glutamine => Anthranilate + L-Glutamate + H+ + Pyruvate in the cytosol. Anthranilate synthase (EC 4.1.3.27), encoded by k141_12_461 or k141_21_53 or (k141_12_461 and k141_14_53) or (k141_12_461 and k141_21_53).
- Anthranilate + 5-Phospho-alpha-D-ribose 1-diphosphate => Diphosphate + N-(5-Phospho-D-ribosyl)anthranilate in the cytosol. Anthranilate phosphoribosyltransferase (EC 2.4.2.18), encoded by k141_12_461 or k141_14_53 or k141_21_53.
- N-(5-Phospho-D-ribosyl)anthranilate => 1-(2-Carboxyphenylamino)-1-deoxy-D-ribulose 5-phosphate in the cytosol. Phosphoribosylanthranilate isomerase (irreversible) (EC 5.3.1.24), encoded by k141_12_57 or k141_14_156.
- 1-(2-Carboxyphenylamino)-1-deoxy-D-ribulose 5-phosphate + H+ => C'-(3-Indolyl)-glycerol 3-phosphate + CO2 + H2O in the cytosol. Indole-3-glycerol-phosphate synthase (EC 4.1.1.48), encoded by k141_12_460 or k141_21_53.
- C'-(3-Indolyl)-glycerol 3-phosphate + L-Serine => Glyceraldehyde 3-phosphate + H2O + L-Tryptophan in the cytosol. Tryptophan synthase (indoleglycerol phosphate) (EC 4.2.1.20), encoded by k141_12_459 or k141_12_460 or (k141_12_459 and k141_12_460).
- C'-(3-Indolyl)-glycerol 3-phosphate => Glyceraldehyde 3-phosphate + Indole in the cytosol. Tryptophan synthase (indoleglycerol phosphate) (EC 4.1.2.8, 4.2.1.20), encoded by k141_12_459 or k141_12_460 or (k141_12_459 and k141_12_460).
- Indole + L-Serine => H2O + L-Tryptophan in the cytosol. Tryptophan synthase (indole) (EC 4.2.1.122, 4.2.1.20), encoded by k141_12_460 or (k141_12_459 and k141_12_460).
- 2-Oxoglutarate + L-Phenylalanine <=> L-Glutamate + Phenylpyruvate in the cytosol. Phenylalanine transaminase (EC 2.6.1.1, 2.6.1.5, 2.6.1.57, 2.6.1.9), encoded by k141_12_39 or k141_12_410 or k141_14_160 or k141_14_261 or k141_21_231 or k141_21_281 or k141_7_19.
- 2-Oxoglutarate + L-Tyrosine <=> 3-(4-Hydroxyphenyl)pyruvate + L-Glutamate in the cytosol. Tyrosine transaminase (EC 2.6.1.1, 2.6.1.5, 2.6.1.57, 2.6.1.9), encoded by k141_12_39 or k141_12_410 or k141_14_160 or k141_14_261 or k141_21_231 or k141_21_281 or k141_7_19.
- 3-(4-Hydroxyphenyl)pyruvate + L-Glutamate => 2-Oxoglutarate + L-Tyrosine in the cytosol. Tyrosine transaminase  irreversible (EC 2.6.1.1, 2.6.1.5, 2.6.1.57, 2.6.1.9), encoded by k141_21_281.
- Chorismate => Prephenate in the cytosol. Chorismate mutase (EC 5.4.99.5), encoded by k141_17_30.
- NAD+ + Prephenate => 3-(4-Hydroxyphenyl)pyruvate + CO2 + NADH in the cytosol. Prephenate dehydrogenase (EC 1.3.1.12), encoded by k141_14_95 or k141_17_30.
- H+ + Prephenate => CO2 + H2O + Phenylpyruvate in the cytosol. Prephenate dehydratase (EC 4.2.1.51, 4.2.1.91), encoded by k141_14_96.

Subsystem: Tyrosine, Tryptophan, and Phenylalanine Metabolism